One subsystem of iTM686_sbml3 (SystemsBioinformatics/cbmpy), a genome-scale metabolic model of Synechocystis sp. PCC 6803: 27 reactions and 20 genes.

1. thymidylate synthase, EC 2.1.1.148
   5,10-Methylenetetrahydrofolate + dUMP → 7,8-Dihydrofolate + dTMP  (cytosol)
   Genes: sll1635

2. dTMP kinase, EC 2.7.4.9
   ATP + dTMP ⇌ ADP + dTDP  (cytosol)
   Genes: slr0379

3. nucleoside-diphosphate kinase (ATP_dTDP), EC 2.7.4.6
   ATP + dTDP ⇌ ADP + dTTP  (cytosol)
   Genes: sll1852

4. nucleoside-diphosphate kinase (ATP_UDP), EC 2.7.4.6
   ATP + UDP ⇌ ADP + UTP  (cytosol)
   Genes: sll1852

5. CTP synthase (glutamine), EC 6.3.4.2
   ATP + H2O + L-Glutamine + UTP → ADP + 2 H+ + Phosphate + L-Glutamate + CTP  (cytosol)
   Genes: sll1443

6. nucleoside-diphosphate kinase (ATP_CDP), EC 2.7.4.6
   ATP + CDP ⇌ ADP + CTP  (cytosol)
   Genes: sll1852

7. dCTP deaminase, EC 3.5.4.13
   H+ + H2O + CTP → Ammonium + UTP  (cytosol)
   Genes: sll1258

8. CTP synthase (NH3), EC 6.3.4.2
   ATP + Ammonium + UTP → ADP + 2 H+ + Phosphate + CTP  (cytosol)
   Genes: sll1443

9. dihydroorotase, EC 3.5.2.3
   H2O + (S)-Dihydroorotate ⇌ H+ + N-Carbamoyl-L-aspartate  (cytosol)
   Genes: (sll1018) or (slr0406)

10. purine-nucleoside phosphorylase (Adenosine), EC 2.4.2.1
   Phosphate + Adenosine ⇌ Adenine + alpha-D-Ribose 1-phosphate  (cytosol)

11. thymidine kinase (ATP_thymidine), EC 2.7.1.21
   ATP + Thymidine → ADP + H+ + dTMP  (cytosol)
   Genes: slr0379

12. dihydoorotic acid dehydrogenase, EC 1.3.3.1
   O2 + (S)-Dihydroorotate ⇌ Hydrogen peroxide + Orotate  (cytosol)
   Genes: slr1418

13. orotate phosphoribosyltransferase, EC 2.4.2.10
   Diphosphate + Orotidine 5'-phosphate ⇌ 5-Phospho-alpha-D-ribose 1-diphosphate + Orotate  (cytosol)
   Genes: slr0185

14. uracil phosphoribosyltransferase, EC 2.4.2.9
   5-Phospho-alpha-D-ribose 1-diphosphate + Uracil → Diphosphate + UMP  (cytosol)
   Genes: (sll1035) or (sll0368)

15. UMP kinase, EC 2.7.4.14
   ATP + UMP ⇌ ADP + UDP  (cytosol)
   Genes: sll1249

16. cytidylate kinase (CMP), EC 2.7.4.14
   ATP + CMP ⇌ ADP + CDP  (cytosol)
   Genes: sll1249

17. ribonucleoside-diphosphate reductase (CDP), EC 1.17.4.1
   CDP + Reduced thioredoxin → H2O + dCDP + Oxidized thioredoxin  (cytosol)
   Genes: slr1164 and slr0591

18. nucleoside-diphosphate kinase (ATP_dCDP), EC 2.7.4.6
   ATP + dCDP ⇌ ADP + dCTP  (cytosol)
   Genes: sll1852

19. dCTP deaminase, EC 3.5.4.13
   H+ + H2O + dCTP → Ammonium + dUTP  (cytosol)
   Genes: sll1258

20. nucleoside-diphosphate kinase (ATP_dUDP), EC 2.7.4.6
   ATP + dUDP ⇌ ADP + dUTP  (cytosol)
   Genes: sll1852

21. thioredoxin reductase (NADPH), EC 1.8.1.9
   H+ + Nicotinamide adenine dinucleotide phosphate - reduced + Oxidized thioredoxin → Nicotinamide adenine dinucleotide phosphate + Reduced thioredoxin  (cytosol)
   Genes: slr0600

22. ribonucleoside-diphosphate reductase (UDP), EC 1.17.4.1
   UDP + Reduced thioredoxin → H2O + dUDP + Oxidized thioredoxin  (cytosol)
   Genes: slr1164 and slr0591

23. uridylate kinase (dUMP), EC 2.7.4.13, 2.7.4.4, 2.7.4.9
   ATP + dUMP ⇌ ADP + dUDP  (cytosol)
   Genes: slr0379

24. orotidine-5'-phosphate decarboxylase, EC 4.1.1.23
   H+ + Orotidine 5'-phosphate → CO2 + UMP  (cytosol)
   Genes: sll0838

25. carbamoyl-phosphate synthase (glutamine-hydrolysing), EC 6.3.5.5
   2 ATP + H2O + Bicarbonate + L-Glutamine → 2 ADP + 2 H+ + Phosphate + L-Glutamate + Carbamoyl phosphate  (cytosol)
   Genes: sll0370 and sll1498

26. aspartate carbamoyltransferase, EC 2.1.3.2
   L-Aspartate + Carbamoyl phosphate → H+ + Phosphate + N-Carbamoyl-L-aspartate  (cytosol)
   Genes: slr1476

27. Cytosine deaminase, EC 3.5.4.1
   H+ + H2O + Cytosine → Ammonium + Uracil  (cytosol)
   Genes: slr1237

Subsystem: Pyrimidine metabolism